# Selenocompound metabolism - Synechococcus sp. KORDI-100
KEGG pathway synk00450
Organism: Synechococcus sp. KORDI-100 (Prokaryotes > Bacteria > Cyanobacteriota > Synechococcus)
Genes are placed on KEGG's reference pathway by orthology. The organism may not use every step.
Only part of this genome's gene assignments is listed here.
Class: Metabolism > Metabolism of other amino acids

## Reactions
* L-Selenocysteine => L-Alanine + Hydrogen selenide. L-Selenocysteine + Reduced acceptor <=> Hydrogen selenide + L-Alanine + Acceptor (R03599, EC 4.4.1.16). Catalysed by cysteine desulfurase / selenocysteine lyase: KR100_14115.
* Hydrogen selenide => Selenophosphoric acid. ATP + Hydrogen selenide + H2O <=> AMP + Selenophosphoric acid + Orthophosphate (R03595, EC 2.7.9.3). Catalysed by selenide, water dikinase: KR100_02245.
* Selenate => Adenylyl selenate. ATP + Selenate <=> Diphosphate + Adenylyl selenate (R04929, EC 2.7.7.4). Catalysed by sulfate adenylyltransferase: KR100_02875.
* Se-Methyl-L-selenocysteine => Methaneselenol. Se-Methyl-L-selenocysteine + H2O <=> Pyruvate + Ammonia + Methaneselenol (R09366, EC 4.4.1.1). Catalysed by cystathionine gamma-lyase: KR100_12390.
* L-Selenocysteine => L-Selenocystathionine. O-Phosphorylhomoserine + L-Selenocysteine <=> L-Selenocystathionine + Orthophosphate (R04944, EC 2.5.1.48). Catalysed by cystathionine gamma-synthase: KR100_12395.
* Selenohomocysteine => L-Selenomethionine. Selenohomocysteine + 5-Methyltetrahydropteroyltri-L-glutamate <=> L-Selenomethionine + Tetrahydropteroyltri-L-glutamate (R09365, EC 2.1.1.13). Catalysed by 5-methyltetrahydrofolate--homocysteine methyltransferase: KR100_08715.
* L-Selenomethionine => Methaneselenol. L-Selenomethionine + H2O <=> Methaneselenol + Ammonia + 2-Oxobutanoate (R04770, EC 4.4.1.1). Catalysed by cystathionine gamma-lyase: KR100_12390.
* L-Selenomethionine => Selenomethionyl-tRNA(Met). ATP + L-Selenomethionine + tRNA(Met) <=> AMP + Diphosphate + Selenomethionyl-tRNA(Met) (R04773, EC 6.1.1.10). Catalysed by methionyl-tRNA synthetase: KR100_08620.
* L-Selenocysteine => L-Selenocystathionine. O-Succinyl-L-homoserine + L-Selenocysteine <=> L-Selenocystathionine + Succinate (R04946, EC 2.5.1.48). Catalysed by cystathionine gamma-synthase: KR100_12395.
* Selenite => Hydrogen selenide. Hydrogen selenide + 3 NADP+ + 3 H2O <=> Selenite + 3 NADPH + 5 H+ (R03596, EC 1.8.1.9). Catalysed by thioredoxin reductase (NADPH): KR100_03085, KR100_12300.
* Methylselenic acid => Methaneselenol. 2 NADPH + 2 H+ + Methylselenic acid <=> 2 NADP+ + 2 H2O + Methaneselenol (R09372, EC 1.8.1.9). Catalysed by thioredoxin reductase (NADPH): KR100_03085, KR100_12300.
